AGORA2 Escherichia coli 9 1649: Benzoate degradation
Organism: Escherichia coli 9 1649
3 reactions and 2 genes.

reaction | equation | compartment | EC | gene rule | PMID
3OXCOAT: 3-oxoadipyl-CoA thiolase | CoA + 3-Oxoadipyl-CoA -> Acetyl-CoA + Succinyl-CoA | cytosol | 2.3.1.174 | - | -
BZDIOLDH: 1,2-dihydrodihydroxybenzoate dehydrogenase | cis-1,2-dihydroxycyclohexa-3,5-diene-1-carboxylate + NAD+ -> Catechol + CO2 + H+ + NADH | cytosol | 1.3.1.25 | WP_000347657.1 | -
BZLFCL: benzoylformate carboxy-lyase | Benzoylformate + H+ <-> Benzaldehyde + CO2 | cytosol | - | EC91649_RS15935 | -